Tryptophan metabolism in Roseburia intestinalis M50/1
Subsystem of Roseburia_intestinalis_M50/1_SEED_model (LuisSoares/MMinte), a genome-scale metabolic model of Roseburia intestinalis M50/1. It holds 3 reactions and 2 genes.
The model file names no subsystems; reactions are grouped by the subsystem or pathway that their identifiers have in BiGG, VMH, KEGG or MetaCyc, so a group may be only a fragment of its pathway.

1. 2-Amino-3-carboxymuconate semialdehyde carboxy-lyase (rxn03003_c0), EC 4.1.1.45
   2 H+ + 2-Amino-3-carboxymuconate semialdehyde <-> CO2 + 2-Aminomuconate semialdehyde  (cytosol_0)
   Genes: RefSeq.657315.3.FP929049.CDS.2234719.2236323.fwd

2. rxn03366 (rxn03366_c0), EC 1.2.1.-
   H2O + NADP + 5-(2'-Formylethyl)-4,6-dihydroxypicolinate <-> NADPH + 2 H+ + 5-(2'-Carboxyethyl)-4,6-dihydroxypicolinate  (cytosol_0)
   Genes: fig|657315.3.peg.3585

3. rxn03365 (rxn03365_c0), EC 1.2.1.-
   H2O + NAD + 5-(2'-Formylethyl)-4,6-dihydroxypicolinate <-> NADH + 2 H+ + 5-(2'-Carboxyethyl)-4,6-dihydroxypicolinate  (cytosol_0)
   Genes: fig|657315.3.peg.3585

Genes: RefSeq.657315.3.FP929049.CDS.2234719.2236323.fwd, fig|657315.3.peg.3585